One subsystem of Lactobacillus salivarius strain gul2 (Tjmoutinho/Lactobacillus), a genome-scale metabolic model of Ligilactobacillus salivarius: 18 reactions and 5 genes.
The model file names no subsystems; reactions are grouped by the subsystem or pathway that their identifiers have in BiGG, VMH, KEGG or MetaCyc, so a group may be only a fragment of its pathway.

- NADH + 2 H+ + (2E)-Dodecenoyl-[acp] → NAD + Dodecanoyl-ACP in the cytosol. Dodecanoyl-[acyl-carrier protein]:malonyl-CoA C-acyltransferase(decarboxylating, oxoacyl- and enoyl-reducing) (EC 1.3.1.9, 2.3.1.86), encoded by 1624__SBML_DOT8SBML_DOT__peg_._26.
- Dodecanoyl-ACP + Malonyl-acyl-carrierprotein- → CO2 + 3-oxotetradecanoyl-acp + ACP in the cytosol. dodecanoyl-[acyl-carrier-protein]:malonyl-[acyl-carrier-protein] C-acyltransferase (decarboxylating) (EC 2.3.1.179, 2.3.1.180, 2.3.1.41), encoded by (1624__SBML_DOT8SBML_DOT__peg_._16 or 1624__SBML_DOT8SBML_DOT__peg_._733) and 1624__SBML_DOT8SBML_DOT__peg_._20.
- CoA + H+ + hexadecanoyl-acp ⇌ Palmitoyl-CoA + ACP in the cytosol. [Acyl-carrier-protein] acetyltransferase, encoded by 1624__SBML_DOT8SBML_DOT__peg_._18.
- H+ + Malonyl-CoA + ACP ⇌ CoA + Malonyl-acyl-carrierprotein- in the cytosol. Malonyl-CoA:[acyl-carrier-protein] S-malonyltransferase (EC 2.3.1.39, 2.3.1.85, 2.3.1.86), encoded by 1624__SBML_DOT8SBML_DOT__peg_._18.
- Butyryl-ACP + Malonyl-acyl-carrierprotein- → CO2 + 3-Oxohexanoyl-[acp] + ACP in the cytosol. butyryl-[acyl-carrier protein]:malonyl-[acyl-carrier-protein] C-acyltransferase (decarboxylating) (EC 2.3.1.179, 2.3.1.180, 2.3.1.41), encoded by (1624__SBML_DOT8SBML_DOT__peg_._16 or 1624__SBML_DOT8SBML_DOT__peg_._733) and 1624__SBML_DOT8SBML_DOT__peg_._20.
- Acetyl-CoA + ACP ⇌ CoA + Acetyl-ACP in the cytosol. acetyl-CoA:[acyl-carrier-protein] S-acetyltransferase (EC 2.3.1.179, 2.3.1.180, 2.3.1.38), encoded by (1624__SBML_DOT8SBML_DOT__peg_._16 or 1624__SBML_DOT8SBML_DOT__peg_._733) and 1624__SBML_DOT8SBML_DOT__peg_._20.
- Malonyl-acyl-carrierprotein- + Acetyl-ACP → CO2 + Acetoacetyl-ACP + ACP in the cytosol. Acyl-[acyl-carrier-protein]:malonyl-[acyl-carrier-protein] C-acyltransferase (decarboxylating) (EC 2.3.1.179, 2.3.1.180, 2.3.1.41), encoded by (1624__SBML_DOT8SBML_DOT__peg_._16 or 1624__SBML_DOT8SBML_DOT__peg_._733) and 1624__SBML_DOT8SBML_DOT__peg_._20.
- H+ + Hexanoyl-ACP + Malonyl-acyl-carrierprotein- → CO2 + 3-oxooctanoyl-acp + ACP in the cytosol. hexanoyl-[acyl-carrier protein]:malonyl-[acyl-carrier-protein] C-acyltransferase (decarboxylating) (EC 2.3.1.179, 2.3.1.180, 2.3.1.41), encoded by (1624__SBML_DOT8SBML_DOT__peg_._16 or 1624__SBML_DOT8SBML_DOT__peg_._733) and 1624__SBML_DOT8SBML_DOT__peg_._20.
- Decanoyl-ACP + Malonyl-acyl-carrierprotein- → CO2 + 3-oxododecanoyl-acp + ACP in the cytosol. Decanoyl-[acyl-carrier protein]:malonyl-[acyl-carrier-protein] C-acyltransferase (decarboxylating) (EC 2.3.1.179, 2.3.1.180, 2.3.1.41), encoded by (1624__SBML_DOT8SBML_DOT__peg_._16 or 1624__SBML_DOT8SBML_DOT__peg_._733) and 1624__SBML_DOT8SBML_DOT__peg_._20.
- Myristoyl-ACP + Malonyl-acyl-carrierprotein- → CO2 + 3-oxohexadecanoyl-acp + ACP in the cytosol. Tetradecanoyl-[acyl-carrier protein]:malonyl-[acyl-carrier-protein] C-acyltransferase (decarboxylating) (EC 2.3.1.179, 2.3.1.180, 2.3.1.41), encoded by (1624__SBML_DOT8SBML_DOT__peg_._16 or 1624__SBML_DOT8SBML_DOT__peg_._733) and 1624__SBML_DOT8SBML_DOT__peg_._20.
- Octanoyl-ACP + Malonyl-acyl-carrierprotein- → CO2 + 3-oxodecanoyl-acp + ACP in the cytosol. Octanoyl-[acyl-carrier protein]:malonyl-[acyl-carrier-protein] C-acyltransferase (decarboxylating) (EC 2.3.1.179, 2.3.1.180, 2.3.1.41), encoded by (1624__SBML_DOT8SBML_DOT__peg_._16 or 1624__SBML_DOT8SBML_DOT__peg_._733) and 1624__SBML_DOT8SBML_DOT__peg_._20.
- NADH + 2 H+ + (2E)-Decenoyl-[acp] → NAD + Decanoyl-ACP in the cytosol. Decanoyl-[acyl-carrier protein]:malonyl-CoA C-acyltransferase(decarboxylating, oxoacyl- and enoyl-reducing) (EC 1.3.1.9, 2.3.1.86), encoded by 1624__SBML_DOT8SBML_DOT__peg_._26.
- NADH + 2 H+ + But-2-enoyl-[acyl-carrier protein] → NAD + Butyryl-ACP in the cytosol. Butyryl-[acyl-carrier protein]:malonyl-CoA C-acyltransferase(decarboxylating, oxoacyl- and enoyl-reducing) (EC 1.3.1.9, 2.3.1.86), encoded by 1624__SBML_DOT8SBML_DOT__peg_._26.
- NADH + H+ + (2E)-Octadecenoyl-[acp] ⇌ NAD + Stearoyl-[acyl-carrier protein] in the cytosol. rxn07579 (EC 1.3.1.-, 1.3.1.9), encoded by 1624__SBML_DOT8SBML_DOT__peg_._26.
- NADH + H+ + (2E)-Octenoyl-[acp] → NAD + Octanoyl-ACP in the cytosol. Octanoyl-[acyl-carrier protein]:malonyl-CoA C-acyltransferase(decarboxylating, oxoacyl- and enoyl-reducing) (EC 1.3.1.9, 2.3.1.86), encoded by 1624__SBML_DOT8SBML_DOT__peg_._26.
- NADH + H+ + (2E)-Hexadecenoyl-[acp] → NAD + hexadecanoyl-acp in the cytosol. Hexadecanoyl-[acyl-carrier protein]:malonyl-CoA C-acyltransferase(decarboxylating, oxoacyl- and enoyl-reducing) (EC 1.3.1.9, 2.3.1.86), encoded by 1624__SBML_DOT8SBML_DOT__peg_._26.
- NADH + 2 H+ + (2E)-Tetradecenoyl-[acp] → NAD + Myristoyl-ACP in the cytosol. Tetradecanoyl-[acyl-carrier protein]:malonyl-CoA C-acyltransferase(decarboxylating, oxoacyl- and enoyl-reducing) (EC 1.3.1.9, 2.3.1.86), encoded by 1624__SBML_DOT8SBML_DOT__peg_._26.
- NADH + H+ + (2E)-Hexenoyl-[acp] → NAD + Hexanoyl-ACP in the cytosol. Hexanoyl-[acyl-carrier protein]:malonyl-CoA C-acyltransferase(decarboxylating, oxoacyl- and enoyl-reducing) (EC 1.3.1.9, 2.3.1.86), encoded by 1624__SBML_DOT8SBML_DOT__peg_._26.

Genes: 1624__SBML_DOT8SBML_DOT__peg_._16, 1624__SBML_DOT8SBML_DOT__peg_._733, 1624__SBML_DOT8SBML_DOT__peg_._20, 1624__SBML_DOT8SBML_DOT__peg_._26, 1624__SBML_DOT8SBML_DOT__peg_._18

Subsystem: Fatty acid biosynthesis